Lactobacillus paracasei subsp. paracasei Lpp223 (Tjmoutinho/Lactobacillus): Alanine, aspartate and glutamate metabolism
Organism: Lacticaseibacillus paracasei subsp. paracasei Lpp223
13 reactions and 13 genes.
The model file names no subsystems; reactions are grouped by the subsystem or pathway that their identifiers have in BiGG, VMH, KEGG or MetaCyc, so a group may be only a fragment of its pathway.

reaction | equation | compartment | EC | gene rule | PMID
Succinate-semialdehyde:NADP+ oxidoreductase | H2O + NADP + 4-Oxobutanoate => NADPH + Succinate + 2 H+ | cytosol | 1.2.1.16, 1.2.1.79 | 1256224_._3_._peg_._2039 | -
N-Acetyl-L-aspartate amidohydrolase | H2O + N-Acetyl-L-aspartate <=> Acetate + L-Aspartate | cytosol | 3.5.1.15 | 1256224_._3_._peg_._2222 | -
L-Aspartate:2-oxoglutarate aminotransferase | 2-Oxoglutarate + L-Aspartate <=> L-Glutamate + Oxaloacetate | cytosol | 2.6.1.1 | 1256224_._3_._peg_._2085 | -
L-Glutamate:ammonia ligase (ADP-forming) | ATP + NH3 + L-Glutamate => ADP + Phosphate + L-Glutamine + H+ | cytosol | 6.3.1.2 | 1256224_._3_._peg_._1556 | -
L-Glutamate:NADP+ oxidoreductase (transaminating) | NADP + 2 L-Glutamate <=> NADPH + 2-Oxoglutarate + L-Glutamine + H+ | cytosol | 1.4.1.13 | 1256224_._3_._peg_._391 and 1256224_._3_._peg_._392 | -
L-Glutamate:NADP+ oxidoreductase (deaminating) | H2O + NADP + L-Glutamate <=> NADPH + NH3 + 2-Oxoglutarate + H+ | cytosol | 1.4.1.3, 1.4.1.4 | 1256224_._3_._peg_._2995 | -
L-Citrulline:L-aspartate ligase (AMP-forming) | ATP + L-Aspartate + Citrulline <=> PPi + AMP + 2 H+ + L-Argininosuccinate | cytosol | 6.3.4.5 | 1256224_._3_._peg_._521 | -
2-(Nomega-L-arginino)succinate arginine-lyase (fumarate-forming) | L-Argininosuccinate <=> L-Arginine + Fumarate | cytosol | 4.3.2.1 | 1256224_._3_._peg_._522 | -
L-Aspartate ammonia-lyase | L-Aspartate <=> NH3 + Fumarate | cytosol | 3.5.1.38, 4.3.1.1 | 1256224_._3_._peg_._571 | -
Succinate-semialdehyde:NAD+ oxidoreductase | H2O + NAD + 4-Oxobutanoate => NADH + Succinate + 2 H+ | cytosol | 1.2.1.16, 1.2.1.24 | 1256224_._3_._peg_._2039 | -
Carbon-dioxide:ammonia ligase (ADP-forming,carbamate-phosphorylating) | H2O + 2 ATP + CO2 + NH3 <=> 2 ADP + Phosphate + 3 H+ + Carbamoylphosphate | cytosol | 6.3.4.16, 6.3.4.16- | 1256224_._3_._peg_._376 | -
L-Alanine:NAD+ oxidoreductase (deaminating) | H2O + NAD + L-Alanine <=> NADH + NH3 + Pyruvate + H+ | cytosol | 1.4.1.1 | 1256224_._3_._peg_._1543 | -
L-Asparagine amidohydrolase | H2O + L-Asparagine => NH3 + L-Aspartate | cytosol | 3.5.1.1, 3.5.1.38 | 1256224_._3_._peg_._1473 | -

Genes: 1256224_._3_._peg_._2039, 1256224_._3_._peg_._522, 1256224_._3_._peg_._2222, 1256224_._3_._peg_._1556, 1256224_._3_._peg_._376, 1256224_._3_._peg_._2995, 1256224_._3_._peg_._1543, 1256224_._3_._peg_._2085, 1256224_._3_._peg_._521, 1256224_._3_._peg_._391, 1256224_._3_._peg_._392, 1256224_._3_._peg_._1473, 1256224_._3_._peg_._571